One subsystem of NL_bin_36_pep (JianfengLiu1/Biohydrogen_GEMs_iMeta), a genome-scale metabolic model of an organism or community that the file does not name: 4 reactions and 2 genes.
The model file names no subsystems; reactions are grouped by the subsystem or pathway that their identifiers have in BiGG, VMH, KEGG or MetaCyc, so a group may be only a fragment of its pathway.

1. Fatty acid  CoA ligase  hexadecanoate, EC 6.2.1.3
   ATP + Coenzyme A + Hexadecanoate (n-C16:0) => AMP + Palmitoyl-CoA (n-C16:0CoA) + Diphosphate  (cytosol)
   Genes: NL_bin_36_GM000355 or NL_bin_36_GM000785
   Rhea 30751, 30752; KEGG R01280; MetaNetX MNXR99153

2. Fatty acid  CoA ligase  hexadecenoate
   ATP + Coenzyme A + Hexadecenoate (n-C16:1) => AMP + Hexadecenoyl-CoA (n-C16:1CoA) + Diphosphate  (cytosol)
   Genes: NL_bin_36_GM000355 or NL_bin_36_GM000785
   MetaNetX MNXR99156

3. Fatty acid  CoA ligase  octadecanoate, EC 6.2.1.3
   ATP + Coenzyme A + Octadecanoate (n-C18:0) => AMP + Diphosphate + Stearoyl-CoA (n-C18:0CoA)  (cytosol)
   Genes: NL_bin_36_GM000355
   Rhea 33615, 33616; MetaNetX MNXR99164

4. Fatty acid  CoA ligase  octadecenoate
   ATP + Coenzyme A + Octadecenoate (n-C18:1) => AMP + Octadecenoyl-CoA (n-C18:1CoA) + Diphosphate  (cytosol)
   Genes: NL_bin_36_GM000355 or NL_bin_36_GM000785
   MetaNetX MNXR99168

Genes: NL_bin_36_GM000355, NL_bin_36_GM000785

Subsystem: Fatty acid activation